One subsystem of V_parvula (behzadk/ParaGEM), a genome-scale metabolic model of an organism or community that the file does not name: 6 reactions and 5 genes.
The model file names no subsystems; reactions are grouped by the subsystem or pathway that their identifiers have in BiGG, VMH, KEGG or MetaCyc, so a group may be only a fragment of its pathway.

1. Methylglyoxal synthase, EC 4.2.3.3
   Dihydroxyacetone phosphate -> Methylglyoxal + Phosphate  (cytosol)
   Genes: none (spontaneous)

2. Aldose reductase (methylglyoxal), EC 1.1.1.-
   H+ + Methylglyoxal + Nicotinamide adenine dinucleotide phosphate - reduced -> Acetol + Nicotinamide adenine dinucleotide phosphate  (cytosol)
   Genes: ACZ25318_1

3. D-Lactaldehyde:NAD+ 1-oxidoreductase, EC 1.1.1.79
   H+ + Methylglyoxal + Nicotinamide adenine dinucleotide - reduced -> D-Lactaldehyde + Nicotinamide adenine dinucleotide  (cytosol)
   Genes: ACZ25268_1

4. Lacaldehyde reductase (R-propane-1,2-diol forming), EC 1.1.1.77
   H+ + D-Lactaldehyde + Nicotinamide adenine dinucleotide - reduced <-> (R)-Propane-1,2-diol + Nicotinamide adenine dinucleotide  (cytosol)
   Genes: ACZ25448_1

5. Lactoylglutathione lyase, EC 4.4.1.5
   Reduced glutathione + Methylglyoxal -> (R)-S-Lactoylglutathione  (cytosol)
   Genes: ACZ25051_1

6. Hydroxyacylglutathione hydrolase, EC 3.1.2.6
   H2O + (R)-S-Lactoylglutathione -> Reduced glutathione + H+ + D-Lactate  (cytosol)
   Genes: ACZ24891_1

Genes: ACZ25318_1, ACZ24891_1, ACZ25268_1, ACZ25448_1, ACZ25051_1

Subsystem: Methylglyoxal Metabolism